# Fatty acid metabolism - Mycobacterium tuberculosis variant bovis BCG Korea 1168P
KEGG pathway mbk01212
Organism: Mycobacterium tuberculosis variant bovis BCG Korea 1168P (Prokaryotes > Bacteria > Actinomycetota > Mycobacterium)
The steps and any description are KEGG's general ones. This genome's genes are matched to them by orthology.
Only part of this genome's gene assignments is listed here.
Class: Pathway map

## beta-Oxidation (module M00087, complete in this genome)
1. Palmitoyl-CoA => trans-Hexadec-2-enoyl-CoA. Palmitoyl-CoA + FAD <=> trans-Hexadec-2-enoyl-CoA + FADH2 (R01279, EC 1.3.8.7, 1.3.8.8). Catalysed by acyl-CoA dehydrogenase: K60_001470, K60_001710, K60_002520, K60_010450, K60_032590; long-chain-acyl-CoA dehydrogenase: K60_028160.
2. trans-Hexadec-2-enoyl-CoA <=> (S)-3-Hydroxyhexadecanoyl-CoA. (S)-3-Hydroxyhexadecanoyl-CoA <=> trans-Hexadec-2-enoyl-CoA + H2O (R04738, EC 4.2.1.17). Catalysed by enoyl-CoA hydratase: K60_011500, K60_015780, K60_025810, K60_031520; 3-hydroxyacyl-CoA dehydrogenase / enoyl-CoA hydratase / 3-hydroxybutyryl-CoA epimerase: K60_009180.
3. (S)-3-Hydroxyhexadecanoyl-CoA <=> 3-Oxopalmitoyl-CoA. (S)-3-Hydroxyhexadecanoyl-CoA + NAD+ <=> 3-Oxopalmitoyl-CoA + NADH + H+ (R04737, EC 1.1.1.35). Catalysed by 3-hydroxyacyl-CoA dehydrogenase / enoyl-CoA hydratase / 3-hydroxybutyryl-CoA epimerase: K60_009180.
4. 3-Oxopalmitoyl-CoA <=> Tetradecanoyl-CoA + Acetyl-CoA. Tetradecanoyl-CoA + Acetyl-CoA <=> CoA + 3-Oxopalmitoyl-CoA (R03991, EC 2.3.1.16). Catalysed by acetyl-CoA acyltransferase: K60_036840, K60_036940, K60_028870.
5. Tetradecanoyl-CoA => trans-Tetradec-2-enoyl-CoA. Tetradecanoyl-CoA + FAD <=> trans-Tetradec-2-enoyl-CoA + FADH2 (R03990, EC 1.3.8.7, 1.3.8.8). Catalysed by acyl-CoA dehydrogenase: K60_001470, K60_001710, K60_002520, K60_010450, K60_032590; long-chain-acyl-CoA dehydrogenase: K60_028160.
6. trans-Tetradec-2-enoyl-CoA <=> (S)-3-Hydroxytetradecanoyl-CoA. (S)-3-Hydroxytetradecanoyl-CoA <=> trans-Tetradec-2-enoyl-CoA + H2O (R04740, EC 4.2.1.17). Catalysed by enoyl-CoA hydratase: K60_011500, K60_015780, K60_025810, K60_031520; 3-hydroxyacyl-CoA dehydrogenase / enoyl-CoA hydratase / 3-hydroxybutyryl-CoA epimerase: K60_009180.
7. (S)-3-Hydroxytetradecanoyl-CoA <=> 3-Oxotetradecanoyl-CoA. (S)-3-Hydroxytetradecanoyl-CoA + NAD+ <=> 3-Oxotetradecanoyl-CoA + NADH (R04739, EC 1.1.1.35). Catalysed by 3-hydroxyacyl-CoA dehydrogenase / enoyl-CoA hydratase / 3-hydroxybutyryl-CoA epimerase: K60_009180.
8. 3-Oxotetradecanoyl-CoA <=> Lauroyl-CoA + Acetyl-CoA. Lauroyl-CoA + Acetyl-CoA <=> CoA + 3-Oxotetradecanoyl-CoA (R03858, EC 2.3.1.16). Catalysed by acetyl-CoA acyltransferase: K60_036840, K60_036940, K60_028870.
9. Lauroyl-CoA => 2-trans-Dodecenoyl-CoA. Lauroyl-CoA + FAD <=> 2-trans-Dodecenoyl-CoA + FADH2 (R03857, EC 1.3.8.7, 1.3.8.8). Catalysed by acyl-CoA dehydrogenase: K60_001470, K60_001710, K60_002520, K60_010450, K60_032590; long-chain-acyl-CoA dehydrogenase: K60_028160.
10. 2-trans-Dodecenoyl-CoA <=> (S)-3-Hydroxydodecanoyl-CoA. (S)-3-Hydroxydodecanoyl-CoA <=> 2-trans-Dodecenoyl-CoA + H2O (R04170, EC 4.2.1.17). Catalysed by enoyl-CoA hydratase: K60_011500, K60_015780, K60_025810, K60_031520; 3-hydroxyacyl-CoA dehydrogenase / enoyl-CoA hydratase / 3-hydroxybutyryl-CoA epimerase: K60_009180.
11. (S)-3-Hydroxydodecanoyl-CoA <=> 3-Oxododecanoyl-CoA. (S)-3-Hydroxydodecanoyl-CoA + NAD+ <=> 3-Oxododecanoyl-CoA + NADH + H+ (R04741, EC 1.1.1.35). Catalysed by 3-hydroxyacyl-CoA dehydrogenase / enoyl-CoA hydratase / 3-hydroxybutyryl-CoA epimerase: K60_009180.
12. 3-Oxododecanoyl-CoA <=> Decanoyl-CoA + Acetyl-CoA. Decanoyl-CoA + Acetyl-CoA <=> CoA + 3-Oxododecanoyl-CoA (R04742, EC 2.3.1.16). Catalysed by acetyl-CoA acyltransferase: K60_036840, K60_036940, K60_028870.
13. Decanoyl-CoA => trans-Dec-2-enoyl-CoA. Decanoyl-CoA + FAD <=> trans-Dec-2-enoyl-CoA + FADH2 (R04754, EC 1.3.8.7, 1.3.8.8). Catalysed by acyl-CoA dehydrogenase: K60_001470, K60_001710, K60_002520, K60_010450, K60_032590; long-chain-acyl-CoA dehydrogenase: K60_028160.
14. trans-Dec-2-enoyl-CoA <=> (S)-Hydroxydecanoyl-CoA. (S)-Hydroxydecanoyl-CoA <=> trans-Dec-2-enoyl-CoA + H2O (R04744, EC 4.2.1.17). Catalysed by enoyl-CoA hydratase: K60_011500, K60_015780, K60_025810, K60_031520; 3-hydroxyacyl-CoA dehydrogenase / enoyl-CoA hydratase / 3-hydroxybutyryl-CoA epimerase: K60_009180.
15. (S)-Hydroxydecanoyl-CoA <=> 3-Oxodecanoyl-CoA. Reaction R04743.
16. 3-Oxodecanoyl-CoA <=> Octanoyl-CoA + Acetyl-CoA. Octanoyl-CoA + Acetyl-CoA <=> CoA + 3-Oxodecanoyl-CoA (R03778, EC 2.3.1.16). Catalysed by acetyl-CoA acyltransferase: K60_036840, K60_036940, K60_028870.
17. Octanoyl-CoA => trans-Oct-2-enoyl-CoA. Octanoyl-CoA + FAD <=> trans-Oct-2-enoyl-CoA + FADH2 (R03777, EC 1.3.8.7, 1.3.8.8). Catalysed by acyl-CoA dehydrogenase: K60_001470, K60_001710, K60_002520, K60_010450, K60_032590; long-chain-acyl-CoA dehydrogenase: K60_028160.
18. trans-Oct-2-enoyl-CoA <=> (S)-3-Hydroxyoctanoyl-CoA. (S)-3-Hydroxyoctanoyl-CoA <=> trans-Oct-2-enoyl-CoA + H2O (R04746, EC 4.2.1.17). Catalysed by enoyl-CoA hydratase: K60_011500, K60_015780, K60_025810, K60_031520; 3-hydroxyacyl-CoA dehydrogenase / enoyl-CoA hydratase / 3-hydroxybutyryl-CoA epimerase: K60_009180.
19. (S)-3-Hydroxyoctanoyl-CoA <=> 3-Oxooctanoyl-CoA. (S)-3-Hydroxyoctanoyl-CoA + NAD+ <=> 3-Oxooctanoyl-CoA + NADH + H+ (R04745, EC 1.1.1.35). Catalysed by 3-hydroxyacyl-CoA dehydrogenase / enoyl-CoA hydratase / 3-hydroxybutyryl-CoA epimerase: K60_009180.
20. 3-Oxooctanoyl-CoA <=> Hexanoyl-CoA + Acetyl-CoA. Hexanoyl-CoA + Acetyl-CoA <=> CoA + 3-Oxooctanoyl-CoA (R04747, EC 2.3.1.16). Catalysed by acetyl-CoA acyltransferase: K60_036840, K60_036940, K60_028870.
21. Hexanoyl-CoA => trans-Hex-2-enoyl-CoA. Hexanoyl-CoA + FAD <=> trans-Hex-2-enoyl-CoA + FADH2 (R04751, EC 1.3.8.7, 1.3.8.8). Catalysed by acyl-CoA dehydrogenase: K60_001470, K60_001710, K60_002520, K60_010450, K60_032590; long-chain-acyl-CoA dehydrogenase: K60_028160.
22. trans-Hex-2-enoyl-CoA <=> (S)-Hydroxyhexanoyl-CoA. (S)-Hydroxyhexanoyl-CoA <=> trans-Hex-2-enoyl-CoA + H2O (R04749, EC 4.2.1.17). Catalysed by enoyl-CoA hydratase: K60_011500, K60_015780, K60_025810, K60_031520; 3-hydroxyacyl-CoA dehydrogenase / enoyl-CoA hydratase / 3-hydroxybutyryl-CoA epimerase: K60_009180.
23. (S)-Hydroxyhexanoyl-CoA <=> 3-Oxohexanoyl-CoA. (S)-Hydroxyhexanoyl-CoA + NAD+ <=> 3-Oxohexanoyl-CoA + NADH + H+ (R04748, EC 1.1.1.35). Catalysed by 3-hydroxyacyl-CoA dehydrogenase / enoyl-CoA hydratase / 3-hydroxybutyryl-CoA epimerase: K60_009180.
24. 3-Oxohexanoyl-CoA <=> Butanoyl-CoA + Acetyl-CoA. Acetyl-CoA + Butanoyl-CoA <=> CoA + 3-Oxohexanoyl-CoA (R01177, EC 2.3.1.16, 2.3.1.9). Catalysed by acetyl-CoA C-acetyltransferase: K60_002650, K60_009170, K60_009770, K60_011540, K60_014220, K60_019540, K60_036580, K60_036840, K60_036940; acetyl-CoA acyltransferase: K60_036840, K60_036940, K60_028870.
25. Butanoyl-CoA <=> Crotonoyl-CoA. Butanoyl-CoA + FAD <=> FADH2 + Crotonoyl-CoA (R01175, EC 1.3.8.7). Catalysed by acyl-CoA dehydrogenase: K60_001470, K60_001710, K60_002520, K60_010450, K60_032590.
26. Crotonoyl-CoA <=> (S)-3-Hydroxybutanoyl-CoA. (S)-3-Hydroxybutanoyl-CoA <=> Crotonoyl-CoA + H2O (R03026, EC 4.2.1.17). Catalysed by enoyl-CoA hydratase: K60_011500, K60_015780, K60_025810, K60_031520; 3-hydroxyacyl-CoA dehydrogenase / enoyl-CoA hydratase / 3-hydroxybutyryl-CoA epimerase: K60_009180.
27. (S)-3-Hydroxybutanoyl-CoA <=> Acetoacetyl-CoA. (S)-3-Hydroxybutanoyl-CoA + NAD+ <=> Acetoacetyl-CoA + NADH + H+ (R01975, EC 1.1.1.35). Catalysed by 3-hydroxyacyl-CoA dehydrogenase / enoyl-CoA hydratase / 3-hydroxybutyryl-CoA epimerase: K60_009180.
28. Acetoacetyl-CoA <=> Acetyl-CoA. 2 Acetyl-CoA <=> CoA + Acetoacetyl-CoA (R00238, EC 2.3.1.16, 2.3.1.9). Catalysed by acetyl-CoA C-acetyltransferase: K60_002650, K60_009170, K60_009770, K60_011540, K60_014220, K60_019540, K60_036580, K60_036840, K60_036940; acetyl-CoA acyltransferase: K60_036840, K60_036940, K60_028870.

## Fatty acid biosynthesis, elongation (module M00083, complete in this genome)
1. Acetyl-[acyl-carrier protein] + Malonyl-[acyl-carrier protein] => Acetoacetyl-[acp]. Acetyl-[acyl-carrier protein] + Malonyl-[acyl-carrier protein] <=> Acetoacetyl-[acp] + CO2 + Acyl-carrier protein (R04355, EC 2.3.1.179). Catalysed by 3-oxoacyl-[acyl-carrier-protein] synthase II: K60_004270.
2. Acetoacetyl-[acp] => (3R)-3-Hydroxybutanoyl-[acyl-carrier protein]. (3R)-3-Hydroxybutanoyl-[acyl-carrier protein] + NADP+ <=> Acetoacetyl-[acp] + NADPH + H+ (R04533, EC 1.1.1.100). Catalysed by 3-oxoacyl-[acyl-carrier protein] reductase: K60_002640, K60_014490.
3. (3R)-3-Hydroxybutanoyl-[acyl-carrier protein] => But-2-enoyl-[acyl-carrier protein]. Reaction R04428.
4. But-2-enoyl-[acyl-carrier protein] => Butyryl-[acp]. Reaction R04429 or R04430.
5. Butyryl-[acp] + Malonyl-[acyl-carrier protein] => 3-Oxohexanoyl-[acp]. Butyryl-[acp] + Malonyl-[acyl-carrier protein] <=> 3-Oxohexanoyl-[acp] + CO2 + Acyl-carrier protein (R04952, EC 2.3.1.179). Catalysed by 3-oxoacyl-[acyl-carrier-protein] synthase II: K60_004270.
6. 3-Oxohexanoyl-[acp] => (3R)-3-Hydroxyhexanoyl-[acyl-carrier protein]. (3R)-3-Hydroxyhexanoyl-[acyl-carrier protein] + NADP+ <=> 3-Oxohexanoyl-[acp] + NADPH + H+ (R04953, EC 1.1.1.100). Catalysed by 3-oxoacyl-[acyl-carrier protein] reductase: K60_002640, K60_014490.
7. (3R)-3-Hydroxyhexanoyl-[acyl-carrier protein] => trans-Hex-2-enoyl-[acp]. Reaction R04954.
8. trans-Hex-2-enoyl-[acp] => Hexanoyl-[acp]. Reaction R04955 or R04956.
9. Hexanoyl-[acp] + Malonyl-[acyl-carrier protein] => 3-Oxooctanoyl-[acp]. Hexanoyl-[acp] + Malonyl-[acyl-carrier protein] <=> 3-Oxooctanoyl-[acp] + CO2 + Acyl-carrier protein (R04957, EC 2.3.1.179). Catalysed by 3-oxoacyl-[acyl-carrier-protein] synthase II: K60_004270.
10. 3-Oxooctanoyl-[acp] => (3R)-3-Hydroxyoctanoyl-[acyl-carrier protein]. (3R)-3-Hydroxyoctanoyl-[acyl-carrier protein] + NADP+ <=> 3-Oxooctanoyl-[acp] + NADPH + H+ (R04536, EC 1.1.1.100). Catalysed by 3-oxoacyl-[acyl-carrier protein] reductase: K60_002640, K60_014490.
11. (3R)-3-Hydroxyoctanoyl-[acyl-carrier protein] => trans-Oct-2-enoyl-[acp]. Reaction R04537.
12. trans-Oct-2-enoyl-[acp] => Octanoyl-[acp]. Reaction R04958 or R04959.
13. Octanoyl-[acp] + Malonyl-[acyl-carrier protein] => 3-Oxodecanoyl-[acp]. Octanoyl-[acp] + Malonyl-[acyl-carrier protein] <=> 3-Oxodecanoyl-[acp] + CO2 + Acyl-carrier protein (R04960, EC 2.3.1.179). Catalysed by 3-oxoacyl-[acyl-carrier-protein] synthase II: K60_004270.
14. 3-Oxodecanoyl-[acp] => (3R)-3-Hydroxydecanoyl-[acyl-carrier protein]. (3R)-3-Hydroxydecanoyl-[acyl-carrier protein] + NADP+ <=> 3-Oxodecanoyl-[acp] + NADPH (R04534, EC 1.1.1.100). Catalysed by 3-oxoacyl-[acyl-carrier protein] reductase: K60_002640, K60_014490.
15. (3R)-3-Hydroxydecanoyl-[acyl-carrier protein] => trans-Dec-2-enoyl-[acp]. Reaction R04535.
16. trans-Dec-2-enoyl-[acp] => Decanoyl-[acp]. Reaction R04961 or R04962.
17. Decanoyl-[acp] + Malonyl-[acyl-carrier protein] => 3-Oxododecanoyl-[acp]. Decanoyl-[acp] + Malonyl-[acyl-carrier protein] <=> 3-Oxododecanoyl-[acp] + CO2 + Acyl-carrier protein (R04963, EC 2.3.1.179). Catalysed by 3-oxoacyl-[acyl-carrier-protein] synthase II: K60_004270.
18. 3-Oxododecanoyl-[acp] => (3R)-3-Hydroxydodecanoyl-[acyl-carrier protein]. (3R)-3-Hydroxydodecanoyl-[acyl-carrier protein] + NADP+ <=> 3-Oxododecanoyl-[acp] + NADPH + H+ (R04964, EC 1.1.1.100). Catalysed by 3-oxoacyl-[acyl-carrier protein] reductase: K60_002640, K60_014490.
19. (3R)-3-Hydroxydodecanoyl-[acyl-carrier protein] => trans-Dodec-2-enoyl-[acp]. Reaction R04965.
20. trans-Dodec-2-enoyl-[acp] => Dodecanoyl-[acyl-carrier protein]. Reaction R04724 or R04725.
21. Dodecanoyl-[acyl-carrier protein] + Malonyl-[acyl-carrier protein] => 3-Oxotetradecanoyl-[acp]. Dodecanoyl-[acyl-carrier protein] + Malonyl-[acyl-carrier protein] <=> 3-Oxotetradecanoyl-[acp] + CO2 + Acyl-carrier protein (R04726, EC 2.3.1.179). Catalysed by 3-oxoacyl-[acyl-carrier-protein] synthase II: K60_004270.
22. 3-Oxotetradecanoyl-[acp] => (3R)-3-Hydroxytetradecanoyl-[acyl-carrier protein]. (3R)-3-Hydroxytetradecanoyl-[acyl-carrier protein] + NADP+ <=> 3-Oxotetradecanoyl-[acp] + NADPH + H+ (R04566, EC 1.1.1.100). Catalysed by 3-oxoacyl-[acyl-carrier protein] reductase: K60_002640, K60_014490.
23. (3R)-3-Hydroxytetradecanoyl-[acyl-carrier protein] => trans-Tetradec-2-enoyl-[acp]. Reaction R04568.
24. trans-Tetradec-2-enoyl-[acp] => Tetradecanoyl-[acp]. Reaction R04966 or R04967.
25. Tetradecanoyl-[acp] + Malonyl-[acyl-carrier protein] => 3-Oxohexadecanoyl-[acp]. Tetradecanoyl-[acp] + Malonyl-[acyl-carrier protein] <=> 3-Oxohexadecanoyl-[acp] + CO2 + Acyl-carrier protein (R04968, EC 2.3.1.179). Catalysed by 3-oxoacyl-[acyl-carrier-protein] synthase II: K60_004270.
26. 3-Oxohexadecanoyl-[acp] => (3R)-3-Hydroxypalmitoyl-[acyl-carrier protein]. (3R)-3-Hydroxypalmitoyl-[acyl-carrier protein] + NADP+ <=> 3-Oxohexadecanoyl-[acp] + NADPH + H+ (R04543, EC 1.1.1.100). Catalysed by 3-oxoacyl-[acyl-carrier protein] reductase: K60_002640, K60_014490.
27. (3R)-3-Hydroxypalmitoyl-[acyl-carrier protein] => trans-Hexadec-2-enoyl-[acp]. Reaction R04544.
28. trans-Hexadec-2-enoyl-[acp] => Hexadecanoyl-[acp]. Reaction R04969 or R04970.

## Fatty acid biosynthesis, initiation (module M00082, partly present)
1. Acetyl-CoA => Malonyl-CoA. ATP + Acetyl-CoA + HCO3- <=> ADP + Orthophosphate + Malonyl-CoA (R00742, EC 6.4.1.2). Catalysed by acetyl-CoA carboxylase biotin carboxyl carrier protein: K60_041150; acetyl-CoA/propionyl-CoA/long-chain acyl-CoA carboxylase, biotin carboxylase, biotin carboxyl carrier protein: K60_034150; acetyl-CoA/propionyl-CoA carboxylase carboxyl transferase subunit: K60_023320.
2. Malonyl-CoA => Malonyl-[acyl-carrier protein]. Malonyl-CoA + Acyl-carrier protein <=> CoA + Malonyl-[acyl-carrier protein] (R01626, EC 2.3.1.39). Catalysed by [acyl-carrier-protein] S-malonyltransferase: K60_006910, K60_023280.
3. From the substrate of step 1: Acetyl-CoA => Acetyl-[acyl-carrier protein]. Reaction R01624.
4. Acetyl-[acyl-carrier protein] + Malonyl-[acyl-carrier protein] => Acetoacetyl-[acp]. Reaction R04355 (K60_004270), as in step 1 of module M00083.

## Further reactions
* Hexadecanoic acid => Palmitoyl-CoA. ATP + Hexadecanoic acid + CoA <=> AMP + Palmitoyl-CoA + Diphosphate (R01280, EC 6.2.1.3). Catalysed by long-chain-fatty-acid---CoA ligase: K60_022680.
* Hexadecanoyl-[acp] => 3-Oxostearoyl-[acp]. Hexadecanoyl-[acp] + Malonyl-[acyl-carrier protein] <=> 3-Oxostearoyl-[acp] + Acyl-carrier protein + CO2 (R07762, EC 2.3.1.179). Catalysed by 3-oxoacyl-[acyl-carrier-protein] synthase II: K60_004270.
* 3-Oxostearoyl-[acp] => (3R)-3-Hydroxyoctadecanoyl-[acyl-carrier protein]. 3-Oxostearoyl-[acp] + NADPH + H+ <=> (3R)-3-Hydroxyoctadecanoyl-[acyl-carrier protein] + NADP+ (R07763, EC 1.1.1.100). Catalysed by 3-oxoacyl-[acyl-carrier protein] reductase: K60_002640, K60_014490.
* Links Octadecanoyl-[acyl-carrier protein] and Oleoyl-[acyl-carrier protein]. Octadecanoyl-[acyl-carrier protein] + 2 Reduced ferredoxin + Oxygen + 2 H+ <=> Oleoyl-[acyl-carrier protein] + 2 Oxidized ferredoxin + 2 H2O (R03370, EC 1.14.19.2). Catalysed by acyl-[acyl-carrier protein] desaturase: K60_008780; acyl-[acyl-carrier protein] desaturase: K60_011790.
* Links Stearoyl-CoA and Oleoyl-CoA. Stearoyl-CoA + NADPH + H+ + Oxygen <=> Oleoyl-CoA + NADP+ + 2 H2O (R12048, EC 1.14.19.-). Catalysed by NADPH-dependent stearoyl-CoA 9-desaturase: K60_041250.

## Modules complete in this genome
* beta-Oxidation, acyl-CoA synthesis (M00086)
* Fatty acid biosynthesis, elongation (M00083)
* beta-Oxidation (M00087)
